One subsystem of AGORA 1.03 Peptoniphilus indolicus ATCC 29427, a genome-scale metabolic model of Peptoniphilus indolicus ATCC 29427: 15 reactions and 14 genes.

1. NAD Kinase, EC 2.7.1.23
   ATP + NAD+ → ADP + H+ + NADP+  (cytosol)
   Genes: g.28898.CDS.238

2. NAD kinase (dTTP), EC 2.7.1.23
   dTTP + NAD+ → dTDP + H+ + NADP+  (cytosol)
   Genes: g.28898.CDS.238

3. NAD Nucleosidase, EC 3.2.2.5, 3.2.2.6, 3.5.1.-
   H2O + NAD+ → ADPribose + H+ + Nicotinamide  (cytosol)

4. nicotinamidase, EC 3.5.1.19
   H2O + Nicotinamide → Nicotinate + Ammonium  (cytosol)
   Genes: g.28898.CDS.1989

5. NAPRTase, EC 2.4.2.11
   H+ + Nicotinate + 5-Phospho-alpha-D-ribose 1-diphosphate → Nicotinate D-ribonucleotide + Diphosphate  (cytosol)
   Genes: g.28898.CDS.166

6. Nicotinate-Nucleotide Adenylyltransferase, EC 2.7.7.1, 2.7.7.18
   ATP + H+ + Nicotinate D-ribonucleotide → Deamino-NAD+ + Diphosphate  (cytosol)
   Genes: g.28898.CDS.1252 or g.28898.CDS.1252

7. NAD synthase (nh3), EC 6.3.1.5, 6.3.5.1
   ATP + Deamino-NAD+ + Ammonium → AMP + H+ + NAD+ + Diphosphate  (cytosol)
   Genes: g.28898.CDS.1264

8. NAD Synthase (Glutamine-Hydrolysing), EC 6.3.5.1
   ATP + Deamino-NAD+ + L-glutamine + H2O → AMP + L-glutamate(1-) + H+ + NAD+ + Diphosphate  (cytosol)

9. Nicotinate-nucleotide dimethylbenzimidazole phosphoribosyltransferase, EC 2.4.2.21
   5,6-Dimethylbenzimidazole + Nicotinate D-ribonucleotide → N1-(5-Phospho-alpha-D-ribosyl)-5,6-dimethylbenzimidazole + H+ + Nicotinate  (cytosol)
   Genes: unknown gene

10. nucleotide phosphatase, EC 2.4.2.1
   H+ + Nicotinate + alpha-D-Ribose 1-phosphate ⇌ Nicotinate D-ribonucleoside + phosphate  (cytosol)
   Genes: g.28898.CDS.1992 or g.28898.CDS.1997 or g.28898.CDS.1076 or g.28898.CDS.850

11. Nicotinate D-Ribonucleotide Phosphohydrolase, EC 3.1.3.-, 3.1.3.5
   H2O + Nicotinate D-ribonucleotide → Nicotinate D-ribonucleoside + phosphate  (cytosol)
   Genes: g.28898.CDS.604 or g.28898.CDS.53

12. Purine-Nucleoside Phosphorylase, EC 2.4.2, 2.4.2.1
   phosphate + N-Ribosylnicotinamide ⇌ H+ + Nicotinamide + alpha-D-Ribose 1-phosphate  (cytosol)
   Genes: g.28898.CDS.850 or g.28898.CDS.1076 or g.28898.CDS.1997 or g.28898.CDS.1992

13. nicotinamide-nucleotide adenylyltransferase, EC 2.7.7.1, 2.7.7.18
   ATP + H+ + NMN → NAD+ + Diphosphate  (cytosol)
   Genes: g.28898.CDS.1252

14. NMN phosphatase
   ADP + H+ + NMN → ATP + N-Ribosylnicotinamide  (cytosol)
   Genes: g.28898.CDS.1041

15. Nicotinate-Nucleotide Diphosphorylase (Carboxylating), EC 2.4.2.19
   2 H+ + 5-Phospho-alpha-D-ribose 1-diphosphate + quinolinate(2-) → CO2 + Nicotinate D-ribonucleotide + Diphosphate  (cytosol)
   Genes: g.28898.CDS.1745 or g.28898.CDS.463

Genes: g.28898.CDS.238, g.28898.CDS.1264, g.28898.CDS.166, g.28898.CDS.1252, g.28898.CDS.1041, g.28898.CDS.1989, g.28898.CDS.1745, g.28898.CDS.463, g.28898.CDS.1992, g.28898.CDS.1997, g.28898.CDS.1076, g.28898.CDS.850, g.28898.CDS.604, g.28898.CDS.53

Subsystem: NAD metabolism